Nitrotoluene degradation in Listeria monocytogenes 07PF0776
Subsystem of 1126011.4 (emmamglass/PATHGENN), a genome-scale metabolic model of Listeria monocytogenes 07PF0776. It holds 3 reactions and 1 gene.
The model file names no subsystems; reactions are grouped by the subsystem or pathway that their identifiers have in BiGG, VMH, KEGG or MetaCyc, so a group may be only a fragment of its pathway.
Identifiers like awu:BEN71_10750 are KEGG genes, often of other species, which seem to stand in for this genome's matching genes.

reaction | equation | compartment | EC | gene rule | PMID
rxn07804 | Trinitrotoluene + 2 NADPH + 2 H+ <-> 4-Hydroxylamino-2,6-dinitrotoluene + H2O + 2 NADP | cytosol | 1.-.-.- | awu:BEN71_10750 | -
rxn07807 | 2 NADH + 2 H+ + Trinitrotoluene <-> H2O + 2 NAD + 4-Hydroxylamino-2,6-dinitrotoluene | cytosol | 1.-.-.- | awu:BEN71_10750 | -
rxn07832 | 2 NADH + 2 H+ + Trinitrotoluene <-> 2-Hydroxylamino-4,6-dinitrotoluene + H2O + 2 NAD | cytosol | 1.-.-.- | awu:BEN71_10750 | -